One subsystem of SRR9274647.asm1 (Gibbons-Lab/2021_microbiome_course_data), a genome-scale metabolic model of an organism or community that the file does not name: 13 reactions and 9 genes.
The model file names no subsystems; reactions are grouped by the subsystem or pathway that their identifiers have in BiGG, VMH, KEGG or MetaCyc, so a group may be only a fragment of its pathway.

- N2-Acetyl-L-ornithine + H2O -> Acetate + L Ornithine in the cytosol. Acetylornithine deacetylase (EC 3.5.1.14, 3.5.1.16), encoded by k141_12_85.
- Carbamoyl phosphate + L Ornithine <-> L-Citrulline + H+ + Phosphate in the cytosol. Ornithine carbamoyltransferase (EC 2.1.3.3), encoded by k141_24_35.
- N2-Acetyl-L-ornithine + L-Glutamate <-> N-Acetyl-L-glutamate + L Ornithine in the cytosol. Ornithine transacetylase (EC 2.3.1.35), encoded by k141_24_38.
- (R)-2,3-Dihydroxy-3-methylpentanoate -> R 2 Oxo 3 methylpentanoate + H2O in the cytosol. Dihydroxy acid dehydratase  2 3 dihydroxy 3 methylpentanoate, encoded by k141_28_136.
- H2O + L-Isoleucine + NAD+ <-> R 2 Oxo 3 methylpentanoate + H+ + NADH + Ammonium in the cytosol. Isoleucine dehydrogenase (EC 1.4.1.20, 1.4.1.9), no gene assigned.
- L-Glutamine + 5-[(5-phospho-1-deoxyribulos-1-ylamino)methylideneamino]-1-(5-phosphoribosyl)imidazole-4-carboxamide -> 5-Amino-1-(5-Phospho-D-ribosyl)imidazole-4-carboxamide + D-erythro-1-(Imidazol-4-yl)glycerol 3-phosphate + L-Glutamate + H+ in the cytosol. Imidazole glycerol 3 phosphate synthase (EC 2.4.2.-, 4.1.3.-), encoded by k141_20_200 or (k141_19_223 and k141_20_200).
- D-erythro-1-(Imidazol-4-yl)glycerol 3-phosphate -> H2O + 3-(Imidazol-4-yl)-2-oxopropyl phosphate in the cytosol. Imidazoleglycerol phosphate dehydratase (EC 4.2.1.19), encoded by k141_19_225.
- L methionine R oxide + Reduced thioredoxin -> H2O + L-Methionine + Oxidized thioredoxin in the cytosol. L methionine R oxide reductase  trdrd, no gene assigned.
- L Methionine S oxide + Reduced thioredoxin -> H2O + L-Methionine + Oxidized thioredoxin in the cytosol. L methionine S oxide reductase  trdrd (EC 1.8.4.13, 1.8.4.14), no gene assigned.
- H2O + 1-(5-Phosphoribosyl)-AMP -> 1-(5-Phosphoribosyl)-5-[(5-phosphoribosylamino)methylideneamino]imidazole-4-carboxamide in the cytosol. Phosphoribosyl AMP cyclohydrolase (EC 3.5.4.19), encoded by k141_20_201.
- L-Cysteate + H+ -> CO2 + Taurine in the cytosol. Sulfinoalanine decarboxylase (EC 4.1.1.15, 4.1.1.29), no gene assigned.
- Methanethiol + O-Succinyl-L-homoserine -> H+ + L-Methionine + Succinate in the cytosol. O succinylhomoserine lyase  methanethiol (EC 4.2.99.9), encoded by k141_28_169.
- L-Cysteine + H2O -> Hydrogen sulfide + Ammonium + Pyruvate in the cytosol. Tryptophanase  L cysteine (EC 4.4.1.1, 4.4.1.28, 4.4.1.8), encoded by k141_28_169.

Genes: k141_12_85, k141_28_136, k141_20_200, k141_19_223, k141_19_225, k141_24_35, k141_24_38, k141_20_201, k141_28_169

Subsystem: Amino acids and related molecules